MetaCyc:inosine-5'-phosphate biosynthesis II in an organism or community that the file does not name
Subsystem of Model Exported from COBRA Toolbox (emilpaulitz/PCM), a genome-scale metabolic model of an organism or community that the file does not name. It holds 8 reactions and 5 genes.

1. PIMCAR carboxy-lyase (PIMCARCL_h), EC 4.1.1.21
   5-Aminoimidazole ribonucleotide + CO2, carbon dioxide + 0.209747 prot_G00585 → H+, proton + 5-amino-1-(5-phosphonato-D-ribosyl)imidazolium-4-carboxylate  (chloroplast)
   Genes: ATws_4_2G36280
   Rhea 10792, 10793; KEGG R04209; MetaNetX MNXR108735

2. 1-(5-phospho-D-ribosyl)-5-amino-4-imidazolecarboxylate carboxy-lyase (R04209), EC 4.1.1.21
   H+, proton + 5-amino-1-(5-phosphonato-D-ribosyl)imidazolium-4-carboxylate + 0.209747 prot_G00585 → 5-Aminoimidazole ribonucleotide + CO2, carbon dioxide  (chloroplast)
   Genes: ATws_4_2G36280
   Rhea 10792, 10793; KEGG R04209; MetaNetX MNXR108735

3. 1-(5-phospho-D-ribosyl)-5-amino-4-imidazolecarboxylate carboxy-lyase (reversible) (R04209_REV), EC 4.1.1.21
   5-Aminoimidazole ribonucleotide + CO2, carbon dioxide + 0.209747 prot_G00585 → H+, proton + 5-amino-1-(5-phosphonato-D-ribosyl)imidazolium-4-carboxylate  (chloroplast)
   Genes: ATws_4_2G36280
   Rhea 10792, 10793; KEGG R04209; MetaNetX MNXR108735

4. SAICAR synthetase (SAICARS_h), EC 6.3.2.6
   Adenosine 5-triphosphate + Aspartate + 5-amino-1-(5-phosphonato-D-ribosyl)imidazolium-4-carboxylate + 0.138602 prot_G00649 → Adenosine 5-diphosphate + Orthophosphate + 2 H+, proton + (2S)-2-[5-amino-1-(5-O-phosphonato-beta-D-ribosyl)imidazole-4-carboxamido]succinate  (chloroplast)
   Genes: ATws_4_3G30250
   Rhea 22628, 22629; KEGG R04591; MetaNetX MNXR192576

5. 1-(5'-phosphoribosyl)-5-amino-4-(N-succinocarboxamide)-imidazole AMP-lyase (R04559_EXP_1), EC 4.3.2.2
   (2S)-2-[5-amino-1-(5-O-phosphonato-beta-D-ribosyl)imidazole-4-carboxamido]succinate + 1.83548 prot_G00160 → 5-amino-1-(5-phospho-D-ribosyl)imidazole-4-carboxamide + Fumarate  (chloroplast)
   Genes: ATws_4_1G41570
   Rhea 23920, 23921; KEGG R04559; MetaNetX MNXR189171

6. 1-(5'-phosphoribosyl)-5-amino-4-(N-succinocarboxamide)-imidazole AMP-lyase (R04559_EXP_2), EC 4.3.2.2
   (2S)-2-[5-amino-1-(5-O-phosphonato-beta-D-ribosyl)imidazole-4-carboxamido]succinate + 1.82807 prot_G01092 → 5-amino-1-(5-phospho-D-ribosyl)imidazole-4-carboxamide + Fumarate  (chloroplast)
   Genes: ATws_4_4G26000
   Rhea 23920, 23921; KEGG R04559; MetaNetX MNXR189171

7. IMP 1,2-hydrolase (decyclizing) (R01127), EC 3.5.4.10
   H2O, water + Inosine 5-Monophosphate + 1.74693 prot_G00617 → 5-Formamidoimidazole-4-carboxamide ribotide  (chloroplast)
   Genes: ATws_4_2G33770
   Rhea 18445, 18446; KEGG R01127; MetaNetX MNXR188247

8. IMP 1,2-hydrolase (decyclizing) (reversible) (R01127_REV), EC 3.5.4.10
   5-Formamidoimidazole-4-carboxamide ribotide + 1.74693 prot_G00617 → H2O, water + Inosine 5-Monophosphate  (chloroplast)
   Genes: ATws_4_2G33770
   Rhea 18445, 18446; KEGG R01127; MetaNetX MNXR188247